One subsystem of Generic genome-scale metabolic model of Homo sapiens (QuantitativeBiology/ai-hackathon-humangem), a genome-scale metabolic model of Homo sapiens: 26 reactions and 8 genes.

- H+ + NADPH + O2 + vitamin D3 → calcidiol + H2O + NADP+ in the mitochondria. calciol,NADPH-hemoprotein reductase:oxygen oxidoreductase (25-hydroxylating) (EC 1.14.13.-), encoded by CYP2E1 or CYP27A1. PMID 7937829.
- calcidiol + H+ + NADPH + O2 → 23s,25-dihydroxyvitamin D3 + H2O + NADP+ in the mitochondria. cytochrome P450 (23s,25-dihydroxyvitamin D3) (EC 1.14.15.16), encoded by CYP24A1. PMID 11012668, 8679605, 24893882.
- 23s,25-dihydroxyvitamin D3 + H+ + NADPH + O2 → 23S,25,26-trihydroxyvitamin D3 + H2O + NADP+ in the mitochondria. cytochrome P450 (23s,25-dihydroxyvitamin D3) (EC 1.14.15.16), encoded by CYP24A1. PMID 11012668, 8679605, 24893882.
- 23S,25,26-trihydroxyvitamin D3 + H+ + NADPH + O2 → 25-hydroxyvitamin D3-26,23-lactol + 2 H2O + NADP+ in the mitochondria. cytochrome P450 (23S,25,26-trihydroxyvitamin D3) (EC 1.14.15.16), encoded by CYP24A1. PMID 11012668, 8679605, 24893882.
- 25-hydroxyvitamin D3-26,23-lactol + H+ + NADPH + O2 → 25-hydroxyvitamin D3-26,23-lactone + 2 H2O + NADP+ in the mitochondria. cytochrome P450 (25-hydroxyvitamin D3-26,23-lactol) (EC 1.14.15.16), encoded by CYP24A1. PMID 11012668, 8679605, 24893882.
- calcidiol + H+ + NADPH + O2 → (24R)-24,25-dihydroxycalciol + H2O + NADP+ in the mitochondria. cytochrome P450 (calcidiol) (EC 1.14.15.16), encoded by CYP24A1. PMID 12466393, 12485911.
- (24R)-24,25-dihydroxycalciol + H+ + NADH + O2 → calcitetrol + H2O + NAD+ in the mitochondria. cytochrome P450 ((24R)-24,25-dihydroxycalciol) (EC 1.14.15.16), encoded by CYP24A1.
- calcitetrol + H+ + NADPH + O2 → 24-oxo-1alpha,25-dihydroxyvitamin D3 + 2 H2O + NADP+ in the mitochondria. cytochrome P450 (calcitetrol) (EC 1.14.15.16), encoded by CYP24A1. PMID 11012668, 8679605, 24893882.
- 24-oxo-1alpha,25-dihydroxyvitamin D3 + H+ + NADPH + O2 → 24-oxo-1alpha,23,25-trihydroxyvitamin D3 + H2O + NADP+ in the mitochondria. cytochrome P450 (24-oxo-1alpha,25-dihydroxyvitamin D3) (EC 1.14.15.16), encoded by CYP24A1. PMID 11012668, 8679605, 24893882.
- (24R)-24,25-dihydroxycalciol + H+ + NADH + O2 → 23S,25,26-trihydroxyvitamin D3 + H2O + NAD+ in the mitochondria. cytochrome P450 ((24R)-24,25-dihydroxycalciol) (EC 3.4.24.16), encoded by CYP24A1. PMID 11012668.
- (24R)-24,25-dihydroxycalciol + H+ + NADPH + O2 → calcitetrol + H2O + NADP+ in the mitochondria. (24R)-24,25-dihydroxycalciol hydroxylation, no gene assigned.
- calcidiol + H+ + NADPH + O2 → calcitriol + H2O + NADP+ in the mitochondria. calcidiol,adrenodoxin:oxygen oxidoreductase (1-hydroxylating) (EC 1.14.15.18), encoded by LRP2 and CUBN and CYP27B1 and GC.
- NADPH + O2 + 24,25,26,27-Tetranor-23-Oxo-Hydroxyvitamin D3 → calcitroic acid + H2O + NADP+ in the cytosol. acetyl-CoA C-acyltransferase (24,25,26,27-Tetranor-23-Oxo-Hydroxyvitamin D3) (EC 2.3.1.16), no gene assigned. PMID 11012668.
- NADPH + O2 + 24,25,26,27-Tetranor-23-Oxo-Hydroxyvitamin D3 → calcitroic acid + H2O + NADP+ in the mitochondria. cytochrome P450 (24,25,26,27-Tetranor-23-Oxo-Hydroxyvitamin D3) (EC 1.14.15.16), encoded by CYP24A1. PMID 11012668.
- H+ + NADPH + O2 + vitamin D2 → 25-hydroxyvitamin D2 + H2O + NADP+ in the mitochondria. cytochrome P450 (vitamin D2) (EC 1.14.15.15), encoded by CYP27A1.
- 25-hydroxyvitamin D2 + H+ + NADPH + O2 → 24R,25-dihyoxyvitamin D2 + H2O + NADP+ in the mitochondria. cytochrome P450 (25-hydroxyvitamin D2) (EC 1.14.15.16), encoded by CYP24A1.
- 24R,25-dihyoxyvitamin D2 + H+ + NADPH + O2 → 1-alpha,24R,25-trihydroxyvitamin D2 + H2O + NADP+ in the mitochondria. 24R,25-dihyoxyvitamin D2 hydroxylation, no gene assigned.
- 25-hydroxyvitamin D2 + H+ + NADPH + O2 → 1-alpha,25-dihydroxyvitamin D2 + H2O + NADP+ in the mitochondria. 25-hydroxyvitamin D2 hydroxylation (EC 1.14.15.18), encoded by LRP2 and CUBN and CYP27B1 and GC.
- 1-alpha,25-dihydroxyvitamin D2 + H+ + NADPH + O2 → 1-alpha,24R,25-trihydroxyvitamin D2 + H2O + NADP+ in the mitochondria. 1-alpha,25-dihydroxyvitamin D2 hydroxylation, no gene assigned.
- lumisterol 3 ⇌ previtamin D3 in the cytosol. lumisterol 3 to previtamin D3 conversion, no gene assigned.
- previtamin D3 ⇌ provitamin D3 in the cytosol. previtamin D3 to provitamin D3 conversion, no gene assigned.
- provitamin D3 → vitamin D3 in the cytosol. provitamin D3 to vitamin D3 conversion, no gene assigned.
- H+ + NADPH + O2 + vitamin D3 → calcidiol + H2O + NADP+ in the cytosol. calciol,NADPH-hemoprotein reductase:oxygen oxidoreductase (25-hydroxylating) (EC 1.14.14.24), encoded by CYP2R1. PMID 15465040, 7937829.
- calcidiol + H+ + NADPH + O2 → calcitriol + H2O + NADP+ in the cytosol. calcidiol,adrenodoxin:oxygen oxidoreductase (1-hydroxylating) (EC 1.14.15.18), encoded by LRP2 and CUBN and CYP27B1 and GC. PMID 11856765, 12855575.
- previtamin D3 ⇌ vitamin D3 in the cytosol. previtamin D3 to vitamin D3 conversion, no gene assigned.
- previtamin D3 ⇌ tachysterol 3 in the cytosol. previtamin D3 to tachysterol 3 conversion, no gene assigned.

Genes: CYP2R1, CYP2E1, CYP27A1, LRP2, CUBN, CYP27B1, GC, CYP24A1

Subsystem: Vitamin D metabolism